adenosylcobalamin biosynthesis from adenosylcobinamide-GDP I in an organism or community that the file does not name
Subsystem of bin_007 (David-Lee86/min-com-choc), a genome-scale metabolic model of an organism or community that the file does not name. It holds 3 reactions and 3 genes.

- β-nicotinate D-ribonucleotide + 5,6-dimethylbenzimidazole → α-ribazole 5'-phosphate + nicotinate + H+ in the cytosol. Nicotinate-nucleotide:dimethylbenzimidazole, encoded by bin_007_contig28_231627_232592_+.
- adenosylcobinamide-GDP + α-ribazole 5'-phosphate → adenosylcobalamin 5'-phosphate + GMP + H+ in the cytosol. CobS, encoded by bin_007_contig28_233073_233804_+.
- adenosylcobalamin 5'-phosphate + H2O → adenosylcobalamin + phosphate in the cytosol. CobC, encoded by bin_007_contig28_232369_233076_+.

Genes: bin_007_contig28_231627_232592_+, bin_007_contig28_233073_233804_+, bin_007_contig28_232369_233076_+